1126011.4 (emmamglass/PATHGENN): Steroid hormone biosynthesis
Organism: Listeria monocytogenes 07PF0776
3 reactions and 2 genes.
The model file names no subsystems; reactions are grouped by the subsystem or pathway that their identifiers have in BiGG, VMH, KEGG or MetaCyc, so a group may be only a fragment of its pathway.
Identifiers like lla:L176238 are KEGG genes, often of other species, which seem to stand in for this genome's matching genes.

reaction | equation | compartment | EC | gene rule | PMID
rxn01583_c: 5alpha-pregnane-3,20-dione:NADP+ 5-oxidoreductase | 5alpha-Pregnane-3,20-dione + NADP <=> Progesterone + NADPH + H+ | cytosol | 1.3.1.22, 1.3.1.30 | lla:L176238 | -
rxn14322_c: 5alpha-Dihydrodeoxycorticosterone:NADP+ 5-oxidoreductase | DOC + NADPH + H+ <=> Allopregnane-21-ol-3,20-dione + NADP | cytosol | 1.3.1.30 | lla:L176238 | -
rxn02798_c: Estrone 3-sulfate sulfohydrolase | Estrone 3-sulfate + H2O => Estrone + Sulfate + H+ | cytosol | 3.1.6.1, 3.1.6.2 | vir:X953_15095 | -